One subsystem of metaCycRxns (SysBioChalmers/RAVEN), a genome-scale metabolic model of an organism or community that the file does not name: 7 reactions.

reaction | equation | compartment | EC | gene rule | PMID
RXN-16203 | GSH + Methylated-methyl-acceptors → Demethylated-methyl-acceptors + S-Methyl GSH | several | - | - | -
RXN-16202 | S-Methyl GSH + H2O → gamma-L-glutamyl-(S)-methyl-L-cysteine + Glycine | several | - | - | -
RXN-16201 | gamma-L-glutamyl-(S)-methyl-L-cysteine + H2O → L-Glutamate + S-methyl-L-cysteine | several | 3.4.11.7 | - | -
RXN-8908 | O2 + S-methyl-L-cysteine + H2O → 3-methylsulfinyl-L-alanine + H2O2 | several | - | - | -
RXN-16176 | 3-methylsulfinyl-L-alanine → Dehydroalanine + methanesulfenate | several | 4.4.1.4 | - | 1385120
2-Aminoacrylate aminohydrolase | Dehydroalanine + H2O → NH3 + Pyruvate | several | - | - | 17174334
RXN-16199 | 2 methanesulfenate → dimethyl thiosulfinate + H2O | several | - | - | -

Subsystem: methiin metabolism